Propanoate metabolism in Bacteroides fragilis NCTC 9343
Subsystem of AGORA 1.03 Bacteroides fragilis NCTC 9343, a genome-scale metabolic model of Bacteroides fragilis NCTC 9343. It holds 6 reactions and 12 genes.

reaction | equation | compartment | EC | gene rule | PMID
Acetoacetyl Coenzyme A:Acetate Coa-Transferase | acetoacetate + ATP + CoA => Acetoacetyl-CoA + AMP + Diphosphate | cytosol | 6.2.1.16 | 6666666.58860.peg.4486 or 6666666.58860.peg.1904 or 6666666.58860.peg.3801 or 6666666.58860.peg.1032 or 6666666.58860.peg.319 or 6666666.58860.peg.2237 | -
Methylmalonyl-CoA mutase | Succinyl-CoA <=> (R)-methylmalonyl-CoA(5-) | cytosol | - | 6666666.58860.peg.3760 | -
methylmalonyl-CoA epimerase | (R)-methylmalonyl-CoA(5-) <=> (S)-methylmalonyl-CoA(5-) | cytosol | 5.1.99.1 | 6666666.58860.peg.3248 | -
2-Oxobutanoate formate lyase | 2-Oxobutanoate + CoA => Formate + Propanoyl-CoA | cytosol | 2.3.1, 2.3.1.54 | 6666666.58860.peg.1323 or 6666666.58860.peg.4399 | -
Phosphate acetyltransferase | phosphate + Propanoyl-CoA => CoA + Propanoyl phosphate | cytosol | 2.3.1.222, 2.3.1.8 | 6666666.58860.peg.424 | -
Propionate kinase | ADP + Propanoyl phosphate <=> ATP + propionate | cytosol | 2.7.2.15 | 6666666.58860.peg.425 | -

Genes: 6666666.58860.peg.4486, 6666666.58860.peg.1904, 6666666.58860.peg.3801, 6666666.58860.peg.1032, 6666666.58860.peg.319, 6666666.58860.peg.2237, 6666666.58860.peg.3248, 6666666.58860.peg.3760, 6666666.58860.peg.1323, 6666666.58860.peg.4399, 6666666.58860.peg.425, 6666666.58860.peg.424